Pathway: Carbapenem biosynthesis - Burkholderia pseudomallei NCTC 13179
KEGG pathway bpk00332
Organism: Burkholderia pseudomallei NCTC 13179 (Prokaryotes > Bacteria > Betaproteobacteria > Burkholderia)
Projected from a reference pathway through KEGG orthologs, so not all of it need apply to this organism.
Class: Metabolism > Biosynthesis of other secondary metabolites

Carbapenems are broad-spectrum beta-lactam antibiotics, which are often considered as the antibiotics of last resort. A naturally occurring carbapenem, thienamycin, was first discovered in Streptomyces cattleya. This diagram shows how a simple carbapenem, carbapenem-3-carboxylate, is synthesized from malonyl-CoA and pyrroline-5-carboxylate. For structurally complex carbapenems, such as thienamycin, olivanic acid, epi-thienamycin and carbapenems of the OA-6129 group, uncertainty remains about the mechanism and timing for the inversion of the C-5 carbapenam bridgehead, the desaturation of the C-2/C-3 bond and the attachment of the C-2 and C-6 side chains.

Reactions:
- L-Glutamate => L-Glutamyl 5-phosphate. ATP + L-Glutamate <=> ADP + L-Glutamyl 5-phosphate (R00239, EC 2.7.2.11). Catalysed by glutamate 5-kinase: proB (BBK_1919).
- L-Glutamyl 5-phosphate => L-Glutamate 5-semialdehyde. L-Glutamate 5-semialdehyde + Orthophosphate + NADP+ <=> L-Glutamyl 5-phosphate + NADPH + H+ (R03313, EC 1.2.1.41). Catalysed by glutamate-5-semialdehyde dehydrogenase: proA (BBK_1987).
